Folate biosynthesis in Lactobacillus paragasseri K7
Subsystem of Lactobacillus gasseri K7 (Tjmoutinho/Lactobacillus), a genome-scale metabolic model of Lactobacillus paragasseri K7. It holds 6 reactions and 2 genes.
The model file names no subsystems; reactions are grouped by the subsystem or pathway that their identifiers have in BiGG, VMH, KEGG or MetaCyc, so a group may be only a fragment of its pathway.

- H2O + GTP => Formamidopyrimidine nucleoside triphosphate in the cytosol. GTP 8,9-hydrolase (EC 3.5.4.16), encoded by 1334627_._3_._peg_._461.
- H2O + Formamidopyrimidine nucleoside triphosphate <=> Formate + H+ + 2,5-Diaminopyrimidine nucleoside triphosphate in the cytosol. formamidopyrimidine nucleoside triphosphate amidohydrolase (EC 3.5.4.16), encoded by 1334627_._3_._peg_._461.
- 2,5-Diaminopyrimidine nucleoside triphosphate <=> 2,5-Diamino-6-(5'-triphosphoryl-3',4'-trihydroxy-2'-oxopentyl)- amino-4-oxopyrimidine in the cytosol. 2,5-Diaminopyrimidine nucleoside triphosphate mutase (EC 3.5.4.16), encoded by 1334627_._3_._peg_._461.
- 2,5-Diamino-6-(5'-triphosphoryl-3',4'-trihydroxy-2'-oxopentyl)- amino-4-oxopyrimidine => H2O + 7,8-Dihydroneopterin 3'-triphosphate in the cytosol. 2-Amino-4-hydroxy-6-(erythro-1,2,3-trihydroxypropyl) dihydropteridine triphosphate hydrolase (EC 3.5.4.16), encoded by 1334627_._3_._peg_._461.
- ATP + L-Glutamate + Dihydropteroate => ADP + Phosphate + H+ + Dihydrofolate in the cytosol. 7,8-dihydropteroate:L-glutamate ligase (ADP-forming) (EC 6.3.2.12, 6.3.2.17), encoded by 1334627_._3_._peg_._903 and 1334627_._3_._peg_._903.
- ATP + L-Glutamate + Tetrahydrofolate => ADP + Phosphate + H+ + THF-L-glutamate in the cytosol. Tetrahydrofolate:L-glutamate gamma-ligase (ADP-forming) (EC 6.3.2.17), encoded by 1334627_._3_._peg_._903 and 1334627_._3_._peg_._903.

Genes: 1334627_._3_._peg_._461, 1334627_._3_._peg_._903